Biosynthesis of cofactors - Pseudomonas mediterranea (part 1 of 2)
KEGG pathway pmed01240
Organism: Pseudomonas mediterranea (Prokaryotes > Bacteria > other Gammaproteobacteria > Pseudomonas)
Genes are placed on KEGG's reference pathway by orthology. The organism may not use every step.
Class: Pathway map

Cobalamin biosynthesis, cobyrinate a,c-diamide => cobalamin (module M00122, complete in this genome):
Step 1: Cob(II)yrinate a,c diamide => Adenosyl cobyrinate a,c diamide. 2 ATP + 2 Cob(II)yrinate a,c diamide + [Reduced NADPH---hemoprotein reductase] <=> 2 Triphosphate + 2 Adenosyl cobyrinate a,c diamide + [Oxidized NADPH---hemoprotein reductase] (R12184, EC 2.5.1.17). Catalysed by cob(I)alamin adenosyltransferase: E3Z27_22435; cob(I)alamin adenosyltransferase: cobO (E3Z27_21260).
Step 2: Adenosyl cobyrinate a,c diamide => Adenosyl cobyrinate hexaamide. Adenosyl cobyrinate a,c diamide + 4 L-Glutamine + 4 ATP + 4 H2O <=> Adenosyl cobyrinate hexaamide + 4 L-Glutamate + 4 Orthophosphate + 4 ADP (R05225, EC 6.3.5.10). Catalysed by adenosylcobyric acid synthase: E3Z27_21235.
Step 3: Adenosyl cobyrinate hexaamide => Adenosyl cobinamide. ATP + Adenosyl cobyrinate hexaamide + (R)-1-Aminopropan-2-ol <=> ADP + Orthophosphate + Adenosyl cobinamide (R07302, EC 6.3.1.10). Catalysed by cobalamin biosynthesis protein CobC: E3Z27_21240; adenosylcobinamide-phosphate synthase: E3Z27_21245.
Step 4: Adenosyl cobinamide => Adenosyl cobinamide phosphate. Adenosyl cobinamide + ATP <=> Adenosyl cobinamide phosphate + ADP (R05221, EC 2.7.1.156). Catalysed by adenosylcobinamide kinase / adenosylcobinamide-phosphate guanylyltransferase: cobU (E3Z27_21230). Alternatively: Adenosyl cobinamide + GTP <=> Adenosyl cobinamide phosphate + GDP (R06558, EC 2.7.1.156). Catalysed by adenosylcobinamide kinase / adenosylcobinamide-phosphate guanylyltransferase: cobU.
  Alternative to steps 3-4: Adenosyl cobyrinate hexaamide => Adenosyl cobinamide phosphate. Adenosyl cobyrinate hexaamide + D-1-Aminopropan-2-ol O-phosphate + ATP <=> Adenosyl cobinamide phosphate + ADP + Orthophosphate (R06529, EC 6.3.1.10). Catalysed by cobalamin biosynthesis protein CobC: E3Z27_21240; adenosylcobinamide-phosphate synthase: E3Z27_21245.
Step 5: Adenosyl cobinamide phosphate => Adenosine-GDP-cobinamide. Adenosyl cobinamide phosphate + GTP <=> Adenosine-GDP-cobinamide + Diphosphate (R05222, EC 2.7.7.62). Catalysed by adenosylcobinamide kinase / adenosylcobinamide-phosphate guanylyltransferase: cobU.
Step 6: New starting compound: Dimethylbenzimidazole => N1-(5-Phospho-alpha-D-ribosyl)-5,6-dimethylbenzimidazole. Nicotinate D-ribonucleotide + Dimethylbenzimidazole <=> Nicotinate + N1-(5-Phospho-alpha-D-ribosyl)-5,6-dimethylbenzimidazole + H+ (R04148, EC 2.4.2.21). Catalysed by nicotinate-nucleotide--dimethylbenzimidazole phosphoribosyltransferase: cobT (E3Z27_21225).
Step 7: N1-(5-Phospho-alpha-D-ribosyl)-5,6-dimethylbenzimidazole => alpha-Ribazole. N1-(5-Phospho-alpha-D-ribosyl)-5,6-dimethylbenzimidazole + H2O <=> alpha-Ribazole + Orthophosphate (R04594, EC 3.1.3.73). Catalysed by alpha-ribazole phosphatase: E3Z27_21220.
Step 8: Adenosine-GDP-cobinamide + alpha-Ribazole => Cobamide coenzyme. Cobamide coenzyme + GMP <=> Adenosine-GDP-cobinamide + alpha-Ribazole (R05223, EC 2.7.8.26). Catalysed by adenosylcobinamide-GDP ribazoletransferase: E3Z27_21215.

Pimeloyl-ACP biosynthesis, BioC-BioH pathway, malonyl-ACP => pimeloyl-ACP (module M00572, complete in this genome):
Step 1: Malonyl-[acyl-carrier protein] => Malonyl-[acp] methyl ester. S-Adenosyl-L-methionine + Malonyl-[acyl-carrier protein] <=> S-Adenosyl-L-homocysteine + Malonyl-[acp] methyl ester (R09543, EC 2.1.1.197). Catalysed by malonyl-CoA O-methyltransferase: bioC (E3Z27_25890).
Step 2: Malonyl-[acp] methyl ester => 3-Ketoglutaryl-[acp] methyl ester. Malonyl-[acp] methyl ester + Malonyl-[acyl-carrier protein] <=> 3-Ketoglutaryl-[acp] methyl ester + CO2 + Acyl-carrier protein (R10115, EC 2.3.1.179, 2.3.1.41). Catalysed by 3-oxoacyl-[acyl-carrier-protein] synthase I: E3Z27_02190, E3Z27_14355, fabB (E3Z27_20055); 3-oxoacyl-[acyl-carrier-protein] synthase II: E3Z27_02175, fabF (E3Z27_11775), fabF (E3Z27_19690).
Step 3: 3-Ketoglutaryl-[acp] methyl ester => 3-Hydroxyglutaryl-[acp] methyl ester. 3-Ketoglutaryl-[acp] methyl ester + NADPH + H+ <=> 3-Hydroxyglutaryl-[acp] methyl ester + NADP+ (R10116, EC 1.1.1.100). Catalysed by 3-oxoacyl-[acyl-carrier protein] reductase: fabG (E3Z27_02180), E3Z27_03235, E3Z27_06900, E3Z27_12155, E3Z27_12310, E3Z27_19325, fabG (E3Z27_19700), E3Z27_22005.
Step 4: 3-Hydroxyglutaryl-[acp] methyl ester => Enoylglutaryl-[acp] methyl ester. 3-Hydroxyglutaryl-[acp] methyl ester <=> Enoylglutaryl-[acp] methyl ester + H2O (R10117, EC 4.2.1.59). Catalysed by 3-hydroxyacyl-[acyl-carrier-protein] dehydratase: fabZ (E3Z27_05625).
Step 5: Enoylglutaryl-[acp] methyl ester => Glutaryl-[acp] methyl ester. Enoylglutaryl-[acp] methyl ester + NADPH + H+ <=> Glutaryl-[acp] methyl ester + NADP+ (R10118, EC 1.3.1.10). Catalysed by enoyl-[acyl-carrier protein] reductase I: E3Z27_16360.
Step 6: Glutaryl-[acp] methyl ester => 3-Ketopimeloyl-[acp] methyl ester. Glutaryl-[acp] methyl ester + Malonyl-[acyl-carrier protein] <=> 3-Ketopimeloyl-[acp] methyl ester + CO2 + Acyl-carrier protein (R10119, EC 2.3.1.179, 2.3.1.41). Catalysed by 3-oxoacyl-[acyl-carrier-protein] synthase I: E3Z27_02190, E3Z27_14355, fabB; 3-oxoacyl-[acyl-carrier-protein] synthase II: E3Z27_02175, fabF.
Step 7: 3-Ketopimeloyl-[acp] methyl ester => 3-Hydroxypimeloyl-[acp] methyl ester. 3-Ketopimeloyl-[acp] methyl ester + NADPH + H+ <=> 3-Hydroxypimeloyl-[acp] methyl ester + NADP+ (R10120, EC 1.1.1.100). Catalysed by 3-oxoacyl-[acyl-carrier protein] reductase: fabG, E3Z27_03235, E3Z27_06900, E3Z27_12155, E3Z27_12310, E3Z27_19325, E3Z27_22005.
Step 8: 3-Hydroxypimeloyl-[acp] methyl ester => Enoylpimeloyl-[acp] methyl ester. 3-Hydroxypimeloyl-[acp] methyl ester <=> Enoylpimeloyl-[acp] methyl ester + H2O (R10121, EC 4.2.1.59). Catalysed by 3-hydroxyacyl-[acyl-carrier-protein] dehydratase: fabZ.
Step 9: Enoylpimeloyl-[acp] methyl ester => Pimeloyl-[acyl-carrier protein] methyl ester. Enoylpimeloyl-[acp] methyl ester + NADPH + H+ <=> Pimeloyl-[acyl-carrier protein] methyl ester + NADP+ (R10122, EC 1.3.1.10). Catalysed by enoyl-[acyl-carrier protein] reductase I: E3Z27_16360.
Step 10: Pimeloyl-[acyl-carrier protein] methyl ester => Pimeloyl-[acyl-carrier protein]. Pimeloyl-[acyl-carrier protein] methyl ester + H2O <=> Pimeloyl-[acyl-carrier protein] + Methanol (R09725, EC 3.1.1.85). Catalysed by pimeloyl-[acyl-carrier protein] methyl ester esterase: E3Z27_25895.

Riboflavin biosynthesis, plants and bacteria, GTP => riboflavin/FMN/FAD (module M00125, complete in this genome):
Step 1: GTP => 2,5-Diamino-6-(5-phospho-D-ribosylamino)pyrimidin-4(3H)-one. GTP + 4 H2O <=> Formate + 2,5-Diamino-6-(5-phospho-D-ribosylamino)pyrimidin-4(3H)-one + 2 Orthophosphate (R00425, EC 3.5.4.25). Catalysed by GTP cyclohydrolase II: ribA (E3Z27_25080); 3,4-dihydroxy 2-butanone 4-phosphate synthase / GTP cyclohydrolase II: E3Z27_12990, E3Z27_25110.
Step 2: 2,5-Diamino-6-(5-phospho-D-ribosylamino)pyrimidin-4(3H)-one => 5-Amino-6-(5'-phosphoribosylamino)uracil. 2,5-Diamino-6-(5-phospho-D-ribosylamino)pyrimidin-4(3H)-one + H2O <=> 5-Amino-6-(5'-phosphoribosylamino)uracil + Ammonia (R03459, EC 3.5.4.26). Catalysed by diaminohydroxyphosphoribosylaminopyrimidine deaminase / 5-amino-6-(5-phosphoribosylamino)uracil reductase: ribD (E3Z27_25120).
Step 3: 5-Amino-6-(5'-phosphoribosylamino)uracil => 5-Amino-6-(5'-phospho-D-ribitylamino)uracil. 5-Amino-6-(5'-phospho-D-ribitylamino)uracil + NADP+ <=> 5-Amino-6-(5'-phosphoribosylamino)uracil + NADPH + H+ (R03458, EC 1.1.1.193). Catalysed by diaminohydroxyphosphoribosylaminopyrimidine deaminase / 5-amino-6-(5-phosphoribosylamino)uracil reductase: ribD.
Step 4: 5-Amino-6-(5'-phospho-D-ribitylamino)uracil => 5-Amino-6-(1-D-ribitylamino)uracil. 5-Amino-6-(5'-phospho-D-ribitylamino)uracil + H2O <=> 5-Amino-6-(1-D-ribitylamino)uracil + Orthophosphate (R07280, EC 3.1.3.104). Catalysed by FMN hydrolase / 5-amino-6-(5-phospho-D-ribitylamino)uracil phosphatase: E3Z27_27320.
Step 5: New starting compound: D-Ribulose 5-phosphate => L-3,4-Dihydroxybutan-2-one 4-phosphate. D-Ribulose 5-phosphate <=> L-3,4-Dihydroxybutan-2-one 4-phosphate + Formate (R07281, EC 4.1.99.12). Catalysed by 3,4-dihydroxy 2-butanone 4-phosphate synthase / GTP cyclohydrolase II: E3Z27_12990, E3Z27_25110.
Step 6: 5-Amino-6-(1-D-ribitylamino)uracil + L-3,4-Dihydroxybutan-2-one 4-phosphate => 6,7-Dimethyl-8-(D-ribityl)lumazine. 5-Amino-6-(1-D-ribitylamino)uracil + L-3,4-Dihydroxybutan-2-one 4-phosphate <=> 6,7-Dimethyl-8-(D-ribityl)lumazine + 2 H2O + Orthophosphate (R04457, EC 2.5.1.78). Catalysed by 6,7-dimethyl-8-ribityllumazine synthase: E3Z27_21705, ribE (E3Z27_25105).
Step 7: 6,7-Dimethyl-8-(D-ribityl)lumazine => Riboflavin. 2 6,7-Dimethyl-8-(D-ribityl)lumazine <=> Riboflavin + 5-Amino-6-(1-D-ribitylamino)uracil (R00066, EC 2.5.1.9). Catalysed by riboflavin synthase: E3Z27_25115.
Step 8: Riboflavin => FMN. ATP + Riboflavin <=> ADP + FMN (R00549, EC 2.7.1.26). Catalysed by riboflavin kinase / FMN adenylyltransferase: ribF (E3Z27_24195).
Step 9: FMN => FAD. ATP + FMN <=> Diphosphate + FAD (R00161, EC 2.7.7.2). Catalysed by riboflavin kinase / FMN adenylyltransferase: ribF.

Ubiquinone biosynthesis, prokaryotes, chorismate (+ polyprenyl-PP) => ubiquinol (module M00117, complete in this genome):
Step 1: Chorismate <=> 4-Hydroxybenzoate. 4-Hydroxybenzoate + Pyruvate <=> Chorismate (R01302, EC 4.1.3.40). Catalysed by chorismate lyase: E3Z27_27890.
Step 2: 4-Hydroxybenzoate + all-trans-Polyprenyl diphosphate => 4-Hydroxy-3-polyprenylbenzoate. all-trans-Polyprenyl diphosphate + 4-Hydroxybenzoate <=> 4-Hydroxy-3-polyprenylbenzoate + Diphosphate (R05000, EC 2.5.1.39). Catalysed by 4-hydroxybenzoate polyprenyltransferase: E3Z27_27895.
Step 3: 4-Hydroxy-3-polyprenylbenzoate => 2-Polyprenylphenol. 2-Polyprenylphenol + CO2 <=> 4-Hydroxy-3-polyprenylbenzoate (R04985, EC 4.1.1.98). Catalysed by 4-hydroxy-3-polyprenylbenzoate decarboxylase: ubiD (E3Z27_27075); flavin prenyltransferase: E3Z27_21620, E3Z27_24800.
Step 4: 2-Polyprenylphenol => 2-Polyprenyl-6-hydroxyphenol. 2-Polyprenylphenol + NADPH + H+ + Oxygen <=> 2-Polyprenyl-6-hydroxyphenol + NADP+ + H2O (R08768, EC 1.14.13.240). Catalysed by 2-polyprenylphenol 6-hydroxylase: E3Z27_27005.
Step 5: 2-Polyprenyl-6-hydroxyphenol => 2-Polyprenyl-6-methoxyphenol. 2-Polyprenyl-6-hydroxyphenol + S-Adenosyl-L-methionine <=> 2-Polyprenyl-6-methoxyphenol + S-Adenosyl-L-homocysteine (R08769, EC 2.1.1.222). Catalysed by 2-polyprenyl-6-hydroxyphenyl methylase / 3-demethylubiquinone-9 3-methyltransferase: ubiG (E3Z27_08230).
Step 6: 2-Polyprenyl-6-methoxyphenol => 2-Methoxy-6-all-trans-polyprenyl-1,4-benzoquinol. 2-Polyprenyl-6-methoxyphenol + Oxygen <=> 2-Methoxy-6-all-trans-polyprenyl-1,4-benzoquinol + H2O (R12658, EC 1.14.13.-). Catalysed by 2-octaprenyl-6-methoxyphenol hydroxylase: ubiH (E3Z27_27010).
Step 7: 2-Methoxy-6-all-trans-polyprenyl-1,4-benzoquinol => 5-Methoxy-2-methyl-3-(all-trans-polyprenyl)benzene-1,4-diol. S-Adenosyl-L-methionine + 2-Methoxy-6-all-trans-polyprenyl-1,4-benzoquinol <=> S-Adenosyl-L-homocysteine + 5-Methoxy-2-methyl-3-(all-trans-polyprenyl)benzene-1,4-diol (R09737, EC 2.1.1.201). Catalysed by demethylmenaquinone methyltransferase / 2-methoxy-6-polyprenyl-1,4-benzoquinol methylase: ubiE (E3Z27_01940).
Step 8: 5-Methoxy-2-methyl-3-(all-trans-polyprenyl)benzene-1,4-diol => 3-Demethylubiquinol. 5-Methoxy-2-methyl-3-(all-trans-polyprenyl)benzene-1,4-diol + Reduced acceptor + Oxygen <=> 3-Demethylubiquinol + Acceptor + H2O (R12067, EC 1.14.99.60). Catalysed by 3-demethoxyubiquinol 3-hydroxylase: coq7 (E3Z27_25580).
Step 9: 3-Demethylubiquinol => Ubiquinol. S-Adenosyl-L-methionine + 3-Demethylubiquinol <=> S-Adenosyl-L-homocysteine + Ubiquinol (R12657, EC 2.1.1.64). Catalysed by 2-polyprenyl-6-hydroxyphenyl methylase / 3-demethylubiquinone-9 3-methyltransferase: ubiG.

Ubiquinone biosynthesis, O2-independent, prokaryotes, chorismate (+ polyprenyl-PP) => ubiquinol (module M00989, complete in this genome):
Step 1: Chorismate <=> 4-Hydroxybenzoate. Reaction R01302 (E3Z27_27890), as in step 1 of module M00117.
Step 2: 4-Hydroxybenzoate + all-trans-Polyprenyl diphosphate => 4-Hydroxy-3-polyprenylbenzoate. Reaction R05000 (E3Z27_27895), as in step 2 of module M00117.
Step 3: 4-Hydroxy-3-polyprenylbenzoate => 2-Polyprenylphenol. Reaction R04985 (ubiD, E3Z27_21620, E3Z27_24800), as in step 3 of module M00117.
Step 4: 2-Polyprenylphenol => 2-Polyprenyl-6-hydroxyphenol. 2-Polyprenylphenol + Prephenate + Acceptor <=> 2-Polyprenyl-6-hydroxyphenol + Phenylpyruvate + CO2 + Reduced acceptor (R13439, EC 1.97.1.15). Catalysed by 2-(all-trans-polyprenyl)phenol 6-hydroxylase (prephenate) UbiU: E3Z27_15790; 2-(all-trans-polyprenyl)phenol 6-hydroxylase (prephenate) UbiV: E3Z27_15785.
Step 5: 2-Polyprenyl-6-hydroxyphenol => 2-Polyprenyl-6-methoxyphenol. Reaction R08769 (ubiG), as in step 5 of module M00117.
Step 6: 2-Polyprenyl-6-methoxyphenol => 2-Methoxy-6-all-trans-polyprenyl-1,4-benzoquinol. 2-Polyprenyl-6-methoxyphenol + Prephenate + Acceptor <=> 2-Methoxy-6-all-trans-polyprenyl-1,4-benzoquinol + Phenylpyruvate + CO2 + Reduced acceptor (R13440, EC 1.97.1.15). Catalysed by 2-(all-trans-polyprenyl)phenol 6-hydroxylase (prephenate) UbiU: E3Z27_15790; 2-(all-trans-polyprenyl)phenol 6-hydroxylase (prephenate) UbiV: E3Z27_15785.
Step 7: 2-Methoxy-6-all-trans-polyprenyl-1,4-benzoquinol => 5-Methoxy-2-methyl-3-(all-trans-polyprenyl)benzene-1,4-diol. Reaction R09737 (ubiE), as in step 7 of module M00117.
Step 8: 5-Methoxy-2-methyl-3-(all-trans-polyprenyl)benzene-1,4-diol => 3-Demethylubiquinol. 5-Methoxy-2-methyl-3-(all-trans-polyprenyl)benzene-1,4-diol + Prephenate + Acceptor <=> 3-Demethylubiquinol + Phenylpyruvate + CO2 + Reduced acceptor (R13441, EC 1.97.1.15). Catalysed by 2-(all-trans-polyprenyl)phenol 6-hydroxylase (prephenate) UbiU: E3Z27_15790; 2-(all-trans-polyprenyl)phenol 6-hydroxylase (prephenate) UbiV: E3Z27_15785.
Step 9: 3-Demethylubiquinol => Ubiquinol. Reaction R12657 (ubiG), as in step 9 of module M00117.

Tetrahydrofolate biosynthesis, GTP => THF (module M00126, complete in this genome):
Step 1: GTP => Formamidopyrimidine nucleoside triphosphate. GTP + H2O <=> Formamidopyrimidine nucleoside triphosphate (R00428, EC 3.5.4.16). Catalysed by GTP cyclohydrolase IA: folE (E3Z27_04405), folE (E3Z27_20340); GTP cyclohydrolase IB: E3Z27_28180.
Step 2: Formamidopyrimidine nucleoside triphosphate => 2,5-Diaminopyrimidine nucleoside triphosphate. Formamidopyrimidine nucleoside triphosphate + H2O <=> 2,5-Diaminopyrimidine nucleoside triphosphate + Formate (R05046, EC 3.5.4.16). Catalysed by GTP cyclohydrolase IA: folE; GTP cyclohydrolase IB: E3Z27_28180.
Step 3: 2,5-Diaminopyrimidine nucleoside triphosphate <=> 2,5-Diamino-6-(5'-triphosphoryl-3',4'-trihydroxy-2'-oxopentyl)-amino-4-oxopyrimidine (R05048, EC 3.5.4.16). Catalysed by GTP cyclohydrolase IA: folE; GTP cyclohydrolase IB: E3Z27_28180.
Step 4: 2,5-Diamino-6-(5'-triphosphoryl-3',4'-trihydroxy-2'-oxopentyl)-amino-4-oxopyrimidine => 7,8-Dihydroneopterin 3'-triphosphate. 7,8-Dihydroneopterin 3'-triphosphate + H2O <=> 2,5-Diamino-6-(5'-triphosphoryl-3',4'-trihydroxy-2'-oxopentyl)-amino-4-oxopyrimidine (R04639, EC 3.5.4.16). Catalysed by GTP cyclohydrolase IA: folE; GTP cyclohydrolase IB: E3Z27_28180.
Step 5: 7,8-Dihydroneopterin 3'-triphosphate => Dihydroneopterin phosphate. Reaction R04638. No gene is listed for this step.
Step 6: Dihydroneopterin phosphate => 7,8-Dihydroneopterin. Reaction R04621. No gene is listed for this step.
  Alternative to steps 5-6: 7,8-Dihydroneopterin 3'-triphosphate => 7,8-Dihydroneopterin. 7,8-Dihydroneopterin 3'-triphosphate + 3 H2O <=> 7,8-Dihydroneopterin + 3 Orthophosphate (R04620, EC 3.1.3.1). Catalysed by alkaline phosphatase D: E3Z27_02365, E3Z27_03935.
Step 7: 7,8-Dihydroneopterin => 6-(Hydroxymethyl)-7,8-dihydropterin. 7,8-Dihydroneopterin <=> Glycolaldehyde + 6-(Hydroxymethyl)-7,8-dihydropterin (R03504, EC 4.1.2.25). Catalysed by 7,8-dihydroneopterin aldolase/epimerase/oxygenase: folB (E3Z27_25750).
Step 8: 6-(Hydroxymethyl)-7,8-dihydropterin => 6-Hydroxymethyl-7,8-dihydropterin diphosphate. ATP + 6-(Hydroxymethyl)-7,8-dihydropterin <=> AMP + 6-Hydroxymethyl-7,8-dihydropterin diphosphate (R03503, EC 2.7.6.3). Catalysed by 2-amino-4-hydroxy-6-hydroxymethyldihydropteridine diphosphokinase: folK (E3Z27_23970), folK (E3Z27_25745).
Step 9: From the product of step 7: 6-(Hydroxymethyl)-7,8-dihydropterin => Dihydropteroate. 6-(Hydroxymethyl)-7,8-dihydropterin + 4-Aminobenzoate <=> Dihydropteroate + H2O (R03066, EC 2.5.1.15). Catalysed by dihydropteroate synthase: folP (E3Z27_03805).
Step 10: From the product of step 8: 6-Hydroxymethyl-7,8-dihydropterin diphosphate => Dihydropteroate. 6-Hydroxymethyl-7,8-dihydropterin diphosphate + 4-Aminobenzoate <=> Diphosphate + Dihydropteroate (R03067, EC 2.5.1.15). Catalysed by dihydropteroate synthase: folP.
Step 11: Dihydropteroate => Dihydrofolate. ATP + Dihydropteroate + L-Glutamate <=> ADP + Orthophosphate + Dihydrofolate (R02237, EC 6.3.2.12, 6.3.2.17). Catalysed by dihydrofolate synthase / folylpolyglutamate synthase: folC (E3Z27_18870).
Step 12: Dihydrofolate <=> Tetrahydrofolate. Tetrahydrofolate + NAD+ <=> Dihydrofolate + NADH + H+ (R00936, EC 1.5.1.3). Catalysed by dihydrofolate reductase: E3Z27_26800. Alternatively: Tetrahydrofolate + NADP+ <=> Dihydrofolate + NADPH + H+ (R00939, EC 1.5.1.3). Catalysed by dihydrofolate reductase: E3Z27_26800.

Pyridoxal phosphate biosynthesis, erythrose-4P => pyridoxal-P (module M00124, complete in this genome):
Step 1: D-Erythrose 4-phosphate <=> 4-Phospho-D-erythronate. D-Erythrose 4-phosphate + NAD+ + H2O <=> 4-Phospho-D-erythronate + NADH + H+ (R01825, EC 1.2.1.72). Catalysed by D-erythrose 4-phosphate dehydrogenase: epd (E3Z27_26330).
Step 2: 4-Phospho-D-erythronate <=> 2-Oxo-3-hydroxy-4-phosphobutanoate. 4-Phospho-D-erythronate + NAD+ <=> 2-Oxo-3-hydroxy-4-phosphobutanoate + NADH + H+ (R04210, EC 1.1.1.290). Catalysed by erythronate-4-phosphate dehydrogenase: pdxB (E3Z27_09255).
Step 3: 2-Oxo-3-hydroxy-4-phosphobutanoate <=> O-Phospho-4-hydroxy-L-threonine. O-Phospho-4-hydroxy-L-threonine + 2-Oxoglutarate <=> 2-Oxo-3-hydroxy-4-phosphobutanoate + L-Glutamate (R05085, EC 2.6.1.52). Catalysed by phosphoserine aminotransferase: serC (E3Z27_08250).
Step 4: O-Phospho-4-hydroxy-L-threonine => 2-Amino-3-oxo-4-phosphonooxybutyrate. O-Phospho-4-hydroxy-L-threonine + NAD+ <=> 2-Amino-3-oxo-4-phosphonooxybutyrate + NADH + H+ (R05681, EC 1.1.1.262). Catalysed by 4-hydroxythreonine-4-phosphate dehydrogenase: pdxA (E3Z27_25700).
Step 5: 2-Amino-3-oxo-4-phosphonooxybutyrate => 3-Amino-2-oxopropyl phosphate. 2-Amino-3-oxo-4-phosphonooxybutyrate <=> 3-Amino-2-oxopropyl phosphate + CO2 (R07406, EC 1.1.1.262). Catalysed by 4-hydroxythreonine-4-phosphate dehydrogenase: pdxA.
Step 6: 3-Amino-2-oxopropyl phosphate => Pyridoxine phosphate. 3-Amino-2-oxopropyl phosphate + 1-Deoxy-D-xylulose 5-phosphate <=> Pyridoxine phosphate + Orthophosphate + 2 H2O (R05838, EC 2.6.99.2). Catalysed by pyridoxine 5-phosphate synthase: pdxJ (E3Z27_22915).
Step 7: Pyridoxine phosphate => Pyridoxal phosphate. Pyridoxine phosphate + Oxygen <=> Hydrogen peroxide + Pyridoxal phosphate (R00278, EC 1.4.3.5). Catalysed by pyridoxamine 5'-phosphate oxidase: pdxH (E3Z27_06210), pdxH (E3Z27_15805).

NAD biosynthesis, aspartate => quinolinate => NAD (module M00115, complete in this genome):
Step 1: L-Aspartate => Iminoaspartate. L-Aspartate + Oxygen <=> Iminoaspartate + Hydrogen peroxide (R00481, EC 1.4.3.16). Catalysed by L-aspartate oxidase: nadB (E3Z27_06990).
Step 2: Iminoaspartate => Quinolinate. Quinolinate + 2 H2O + Orthophosphate <=> Iminoaspartate + Glycerone phosphate (R04292, EC 2.5.1.72). Catalysed by quinolinate synthase: nadA (E3Z27_22235).
Step 3: Quinolinate => Nicotinate D-ribonucleotide. Nicotinate D-ribonucleotide + Diphosphate + CO2 <=> Quinolinate + 5-Phospho-alpha-D-ribose 1-diphosphate (R03348, EC 2.4.2.19). Catalysed by nicotinate-nucleotide pyrophosphorylase (carboxylating): E3Z27_03885.
Step 4: Nicotinate D-ribonucleotide => Deamino-NAD+. ATP + Nicotinate D-ribonucleotide <=> Diphosphate + Deamino-NAD+ (R03005, EC 2.7.7.18). Catalysed by nicotinate-nucleotide adenylyltransferase: E3Z27_28285.
Step 5: Deamino-NAD+ => NAD+. ATP + Deamino-NAD+ + Ammonia <=> AMP + Diphosphate + NAD+ (R00189, EC 6.3.1.5). Catalysed by NAD+ synthase: nadE (E3Z27_02800), nadE (E3Z27_28270).

Pantothenate biosynthesis, valine/L-aspartate => pantothenate (module M00119, complete in this genome):
Step 1: L-Valine <=> 3-Methyl-2-oxobutanoic acid. L-Valine + 2-Oxoglutarate <=> 3-Methyl-2-oxobutanoic acid + L-Glutamate (R01214, EC 2.6.1.42). Catalysed by branched-chain amino acid aminotransferase: E3Z27_16800.
Step 2: 3-Methyl-2-oxobutanoic acid => 2-Dehydropantoate. 5,10-Methylenetetrahydrofolate + 3-Methyl-2-oxobutanoic acid + H2O <=> Tetrahydrofolate + 2-Dehydropantoate (R01226, EC 2.1.2.11). Catalysed by 3-methyl-2-oxobutanoate hydroxymethyltransferase: panB (E3Z27_23975).
Step 3: 2-Dehydropantoate => (R)-Pantoate. (R)-Pantoate + NADP+ <=> 2-Dehydropantoate + NADPH + H+ (R02472, EC 1.1.1.169). Catalysed by 2-dehydropantoate 2-reductase: E3Z27_08590, E3Z27_22425.
Step 4: New starting compound: L-Aspartate => beta-Alanine. L-Aspartate <=> beta-Alanine + CO2 (R00489, EC 4.1.1.11). Catalysed by aspartate 1-decarboxylase: E3Z27_23985.
Step 5: (R)-Pantoate + beta-Alanine => Pantothenate. ATP + (R)-Pantoate + beta-Alanine <=> AMP + Diphosphate + Pantothenate (R02473, EC 6.3.2.1). Catalysed by pantoate--beta-alanine ligase: E3Z27_23980.

Coenzyme A biosynthesis, pantothenate => CoA (module M00120, complete in this genome):
Step 1: Pantothenate => D-4'-Phosphopantothenate. ATP + Pantothenate <=> ADP + D-4'-Phosphopantothenate (R03018, EC 2.7.1.33). Catalysed by type III pantothenate kinase: E3Z27_25490.
Step 2: D-4'-Phosphopantothenate => (R)-4'-Phosphopantothenoyl-L-cysteine. CTP + D-4'-Phosphopantothenate + L-Cysteine <=> CMP + Diphosphate + (R)-4'-Phosphopantothenoyl-L-cysteine (R04231, EC 6.3.2.5). Catalysed by phosphopantothenoylcysteine decarboxylase / phosphopantothenate---cysteine ligase: coaBC (E3Z27_27495).
Step 3: (R)-4'-Phosphopantothenoyl-L-cysteine => Pantetheine 4'-phosphate. (R)-4'-Phosphopantothenoyl-L-cysteine <=> Pantetheine 4'-phosphate + CO2 (R03269, EC 4.1.1.36). Catalysed by phosphopantothenoylcysteine decarboxylase / phosphopantothenate---cysteine ligase: coaBC.
Step 4: Pantetheine 4'-phosphate => Dephospho-CoA. ATP + Pantetheine 4'-phosphate <=> Diphosphate + Dephospho-CoA (R03035, EC 2.7.7.3). Catalysed by pantetheine-phosphate adenylyltransferase: coaD (E3Z27_26740).
Step 5: Dephospho-CoA => CoA. ATP + Dephospho-CoA <=> ADP + CoA (R00130, EC 2.7.1.24). Catalysed by dephospho-CoA kinase: E3Z27_24040.

Biotin biosynthesis, pimeloyl-ACP/CoA => biotin (module M00123, complete in this genome):
Step 1: Pimeloyl-[acyl-carrier protein] => 8-Amino-7-oxononanoate. Pimeloyl-[acyl-carrier protein] + L-Alanine <=> 8-Amino-7-oxononanoate + Acyl-carrier protein + CO2 (R10124, EC 2.3.1.47). Catalysed by 8-amino-7-oxononanoate synthase: bioF (E3Z27_25900).
Step 2: New starting compound: Pimeloyl-CoA => 8-Amino-7-oxononanoate. Pimeloyl-CoA + L-Alanine <=> 8-Amino-7-oxononanoate + CoA + CO2 (R03210, EC 2.3.1.47). Catalysed by 8-amino-7-oxononanoate synthase: bioF.
Step 3: 8-Amino-7-oxononanoate => 7,8-Diaminononanoate. S-Adenosyl-L-methionine + 8-Amino-7-oxononanoate <=> S-Adenosyl-4-methylthio-2-oxobutanoate + 7,8-Diaminononanoate (R03231, EC 2.6.1.62). Catalysed by adenosylmethionine---8-amino-7-oxononanoate aminotransferase: E3Z27_26435.
Step 4: 7,8-Diaminononanoate => Dethiobiotin. ATP + 7,8-Diaminononanoate + CO2 <=> ADP + Orthophosphate + Dethiobiotin (R03182, EC 6.3.3.3). Catalysed by dethiobiotin synthetase: bioD (E3Z27_25885).
Step 5: Dethiobiotin => Biotin. Dethiobiotin + Sulfur donor + 2 S-Adenosyl-L-methionine + 2 e- + 2 H+ <=> Biotin + 2 L-Methionine + 2 5'-Deoxyadenosine (R01078, EC 2.8.1.6). Catalysed by biotin synthase: bioB (E3Z27_25905).

Molybdenum cofactor biosynthesis, GTP => molybdenum cofactor (module M00880, complete in this genome):
Step 1: GTP => (8S)-3',8-Cyclo-7,8-dihydroguanosine 5'-triphosphate. GTP + S-Adenosyl-L-methionine + Reduced acceptor <=> (8S)-3',8-Cyclo-7,8-dihydroguanosine 5'-triphosphate + 5'-Deoxyadenosine + L-Methionine + Acceptor (R09394, EC 4.1.99.22). Catalysed by GTP 3',8-cyclase: moaA (E3Z27_15720), E3Z27_19650, E3Z27_20735.
Step 2: (8S)-3',8-Cyclo-7,8-dihydroguanosine 5'-triphosphate => Precursor Z. (8S)-3',8-Cyclo-7,8-dihydroguanosine 5'-triphosphate + H2O <=> Precursor Z + Diphosphate (R11372, EC 4.6.1.17). Catalysed by cyclic pyranopterin monophosphate synthase: moaC (E3Z27_23095).
Step 3: Precursor Z => Molybdopterin. Precursor Z + 2 Thiocarboxy-[sulfur-carrier protein] <=> Molybdopterin + 2 Sulfur-carrier protein (R09395, EC 2.8.1.12). Catalysed by molybdopterin synthase catalytic subunit: moaE (E3Z27_23085).
Step 4: Molybdopterin => Adenylated molybdopterin. ATP + Molybdopterin <=> Diphosphate + Adenylated molybdopterin (R09726, EC 2.7.7.75). Catalysed by molybdopterin adenylyltransferase: moaB (E3Z27_08800), moaB (E3Z27_15800).
